Pathway: Peroxisome - Porphyrobacter sp. YT40
KEGG pathway pot04146
Organism: Porphyrobacter sp. YT40 (Prokaryotes > Bacteria > Alphaproteobacteria > Porphyrobacter)
Projected from a reference pathway through KEGG orthologs, so not all of it need apply to this organism.
Class: Cellular Processes > Transport and catabolism

[Genes]
- E2E27_01440: CoA transferase [K01796; EC 5.1.99.4]
- E2E27_17980: CoA transferase [K01796; EC 5.1.99.4]
- E2E27_03430: long-chain fatty acid--CoA ligase [K01897; EC 6.2.1.3]
- E2E27_03925: long-chain fatty acid--CoA ligase [K01897; EC 6.2.1.3]
- nudC (E2E27_09030): NAD(+) diphosphatase [K03426; EC 3.6.1.22]
- E2E27_09880: NADP-dependent isocitrate dehydrogenase [K00031; EC 1.1.1.42]
- E2E27_08240: hydroxymethylglutaryl-CoA lyase [K01640; EC 4.1.3.4]
- E2E27_08095: catalase [K03781; EC 1.11.1.6]
- E2E27_13295: superoxide dismutase family protein [K04565; EC 1.15.1.1]
- E2E27_00705: superoxide dismutase [K04564; EC 1.15.1.1]
